One subsystem of M_barkeri_iAF692 (ankueken/network_reduction_by_balanced_complexes), a genome-scale metabolic model of an organism or community that the file does not name: 14 reactions.
The model file names no subsystems; reactions are grouped by the subsystem or pathway that their identifiers have in BiGG, VMH, KEGG or MetaCyc, so a group may be only a fragment of its pathway.

1. BRFAPS
   4-Aminobenzoate + H+ + 5-Phospho-alpha-D-ribose 1-diphosphate -> 4-(B-D-ribofuranosyl)aminobenzene 5'-phosphate + CO2 + Diphosphate  (cytosol)

2. DHPS3
   6-hydroxymethyl-dihydropterin pyrophosphate + 4-(B-D-ribofuranosyl)aminobenzene 5'-phosphate -> 7,8-dihydropterin-6-ylmethyl-4-(B-D-ribofuranosyl) aminobenzene 5'-phosphate + Diphosphate  (cytosol)

3. H4MPTS9
   7,8-dihydropterin-6-ylmethyl-4-(B-D-ribofuranosyl) aminobenzene 5'-phosphate + Coenzyme ferredoxin 420-2 (reduced) -> 7,8-dihydropterin-6-ylmethyl-1-(4-aminophenyl)-1-deoxy-D-ribitol 5'-phosphate + Coenzyme ferredoxin 420-2 (oxidized)  (cytosol)

4. H4MPTS10
   7,8-dihydropterin-6-ylmethyl-1-(4-aminophenyl)-1-deoxy-D-ribitol 5'-phosphate + H2O -> 7,8-dihydropterin-6-ylmethyl-1-(4-aminophenyl)-1-deoxy-D-ribitol + Phosphate  (cytosol)

5. H4MPTS11
   7,8-dihydropterin-6-ylmethyl-1-(4-aminophenyl)-1-deoxy-D-ribitol + 5-Phospho-alpha-D-ribose 1-diphosphate -> 7,8-dihydropterin-6-ylmethyl-1-(4-aminophenyl)-1-deoxy-5-[1-A-D-ribofuranosyl 5'-phosphate]-D-ribitol + Diphosphate  (cytosol)

6. H4MPTS12
   ATP C10H12N5O13P3 + 7,8-dihydropterin-6-ylmethyl-1-(4-aminophenyl)-1-deoxy-5-[1-A-D-ribofuranosyl 5'-phosphate]-D-ribitol -> ADP C10H12N5O10P2 + 7,8-dihydropterin-6-ylmethyl-1-(4-aminophenyl)-1-deoxy-5-[1-A-D-ribofuranosyl 5'-diphosphate]-D-ribitol  (cytosol)

7. H4MPTS13
   ATP C10H12N5O13P3 + 7,8-dihydropterin-6-ylmethyl-1-(4-aminophenyl)-1-deoxy-5-[1-A-D-ribofuranosyl 5'-diphosphate]-D-ribitol -> ADP C10H12N5O10P2 + 7,8-dihydropterin-6-ylmethyl-1-(4-aminophenyl)-1-deoxy-5-[1-A-D-ribofuranosyl 5'-triphosphate]-D-ribitol  (cytosol)

8. H4MPTS14
   (S)-2-Hydroxyglutarate + 7,8-dihydropterin-6-ylmethyl-1-(4-aminophenyl)-1-deoxy-5-[1-A-D-ribofuranosyl 5'-triphosphate]-D-ribitol -> Didemethylated 7,8-dihydromethanopterin + Diphosphate  (cytosol)

9. H4MPTS15
   S-Adenosyl-L-methionine + Didemethylated 7,8-dihydromethanopterin -> S-Adenosyl-L-homocysteine + H+ + Monomethylated 7,8-dihydromethanoterin  (cytosol)

10. H4MPTS16
   S-Adenosyl-L-methionine + Monomethylated 7,8-dihydromethanoterin -> S-Adenosyl-L-homocysteine + 7,8-dihydromethanopterin + H+  (cytosol)

11. H2MPTR
   Coenzyme ferredoxin 420-2 (reduced) + 7,8-dihydromethanopterin -> Coenzyme ferredoxin 420-2 (oxidized) + 5,6,7,8-tetrahydromethanopterin  (cytosol)

12. GTPCIII
   GTP C10H12N5O14P3 + 2 H2O -> Formate + H+ + Triaminopyrimidine triphosphate  (cytosol)

13. TAPTPPM
   Triaminopyrimidine triphosphate -> 7,8-dihydronepterin 2' :3'-cyclicphosphate + H2O + Diphosphate  (cytosol)

14. DHPCPH
   7,8-dihydronepterin 2' :3'-cyclicphosphate + H2O -> Dihydroneopterin monophosphate + H+  (cytosol)

Subsystem: Tetrahydramethanopterin Biosynthesis